A KEGG organism pathway
Organism: Cimex lectularius (bed bug) (Eukaryotes > Animals > Insects > other Insecta)
The steps and any description are KEGG's general ones. This genome's genes are matched to them by orthology.

Reaction sequence 1:
(1) D-Fructose 6-phosphate => D-Glucosamine 6-phosphate. L-Glutamine + D-Fructose 6-phosphate <=> L-Glutamate + D-Glucosamine 6-phosphate (R00768, EC 2.6.1.16). Catalysed by glutamine---fructose-6-phosphate transaminase (isomerizing): 106663892.
(2) D-Glucosamine 6-phosphate => N-Acetyl-D-glucosamine 6-phosphate. Acetyl-CoA + D-Glucosamine 6-phosphate <=> CoA + N-Acetyl-D-glucosamine 6-phosphate (R02058, EC 2.3.1.4). Catalysed by glucosamine-phosphate N-acetyltransferase: Gnpnat (106665438).
(3) N-Acetyl-D-glucosamine 6-phosphate <=> N-Acetyl-alpha-D-glucosamine 1-phosphate (R08193, EC 5.4.2.3). Catalysed by phosphoacetylglucosamine mutase: nst (106662613).
(4) N-Acetyl-alpha-D-glucosamine 1-phosphate => UDP-N-acetyl-alpha-D-glucosamine. UTP + N-Acetyl-alpha-D-glucosamine 1-phosphate <=> Diphosphate + UDP-N-acetyl-alpha-D-glucosamine (R00416, EC 2.7.7.23). Catalysed by UDP-N-acetylglucosamine/UDP-N-acetylgalactosamine diphosphorylase: mmy (106661195).

Reaction sequence 2:
(1) alpha-D-Glucose => alpha-D-Glucose 6-phosphate. ATP + alpha-D-Glucose <=> ADP + alpha-D-Glucose 6-phosphate (R01786, EC 2.7.1.1). Catalysed by hexokinase: Hex-A (106661784).
(2) alpha-D-Glucose 6-phosphate => D-Glucose 1-phosphate. D-Glucose 1-phosphate <=> alpha-D-Glucose 6-phosphate (R00959, EC 5.4.2.2). Catalysed by phosphoglucomutase: Pgm1 (106660918), 106663835; phosphoglucomutase / phosphopentomutase: Pgm2a (106668032).
(3) D-Glucose 1-phosphate => UDP-glucose. UTP + D-Glucose 1-phosphate <=> Diphosphate + UDP-glucose (R00289, EC 2.7.7.9). Catalysed by UTP--glucose-1-phosphate uridylyltransferase: UGP (106667804).

Reaction sequence 3:
(1) D-Mannose => D-Mannose 6-phosphate. ATP + D-Mannose <=> ADP + D-Mannose 6-phosphate (R01326, EC 2.7.1.1). Catalysed by hexokinase: Hex-A.
(2) D-Mannose 6-phosphate <=> D-Mannose 1-phosphate (R01818, EC 5.4.2.8). Catalysed by phosphomannomutase: Pmm2 (106660804).
(3) D-Mannose 1-phosphate => GDP-mannose. GTP + D-Mannose 1-phosphate <=> Diphosphate + GDP-mannose (R00885, EC 2.7.7.13). Catalysed by mannose-1-phosphate guanylyltransferase: Gmppb (106661740), Gmppa (106670049).

Reaction sequence 4:
(1) GDP-mannose => GDP-4-dehydro-6-deoxy-D-mannose. GDP-mannose <=> GDP-4-dehydro-6-deoxy-D-mannose + H2O (R00888, EC 4.2.1.47). Catalysed by GDPmannose 4,6-dehydratase: Gmd (106663507).
(2) GDP-4-dehydro-6-deoxy-D-mannose => GDP-L-fucose. GDP-L-fucose + NADP+ <=> GDP-4-dehydro-6-deoxy-D-mannose + NADPH + H+ (R05692, EC 1.1.1.271). Catalysed by GDP-L-fucose synthase: Gmer (106664953).

Reaction sequence 5 (genes listed for only part of it):
(1) UDP-glucose => UDP-glucuronate. UDP-glucose + H2O + 2 NAD+ <=> UDP-glucuronate + 2 NADH + 2 H+ (R00286, EC 1.1.1.22). Catalysed by UDPglucose 6-dehydrogenase: sgl (106663394).
(2) UDP-glucuronate => UDP-D-xylose. UDP-glucuronate <=> UDP-D-xylose + CO2 (R01384, EC 4.1.1.35). Catalysed by UDP-glucuronate decarboxylase: Uxs (106671978).
(3) UDP-D-xylose <=> UDP-L-arabinose. Reaction R01473. No gene is listed for this step.

Further reactions:
- N-Acetyl-D-mannosamine 6-phosphate => N-Acetylneuraminate 9-phosphate. N-Acetylneuraminate 9-phosphate + Orthophosphate <=> N-Acetyl-D-mannosamine 6-phosphate + Phosphoenolpyruvate + H2O (R04435, EC 2.5.1.56, 2.5.1.57). Catalysed by sialic acid synthase: NANS (106666066).
- N-Acetylneuraminate <=> CMP-N-acetylneuraminate. CTP + N-Acetylneuraminate <=> Diphosphate + CMP-N-acetylneuraminate (R01117, EC 2.7.7.43). Catalysed by N-acylneuraminate/3-deoxy-D-glycero-D-galacto-nononate cytidylyltransferase: Csas (106667611).
- D-Fructose 6-phosphate <=> D-Mannose 6-phosphate. D-Mannose 6-phosphate <=> D-Fructose 6-phosphate (R00772, EC 5.3.1.8). Catalysed by mannose-6-phosphate isomerase: Mpi (106660868).
- N-Acetyl-alpha-D-galactosamine 1-phosphate => UDP-N-acetyl-D-galactosamine. UTP + N-Acetyl-alpha-D-galactosamine 1-phosphate <=> Diphosphate + UDP-N-acetyl-D-galactosamine (R10183, EC 2.7.7.83). Catalysed by UDP-N-acetylglucosamine/UDP-N-acetylgalactosamine diphosphorylase: mmy.
- D-Mannose 6-phosphate => 3-Deoxy-D-glycero-D-galacto-non-2-ulopyranosonate 9-phosphate. Phosphoenolpyruvate + D-Mannose 6-phosphate + H2O <=> 3-Deoxy-D-glycero-D-galacto-non-2-ulopyranosonate 9-phosphate + Orthophosphate (R11439, EC 2.5.1.132). Catalysed by sialic acid synthase: NANS.
- 3-Deoxy-D-glycero-D-galacto-non-2-ulopyranosonate => CMP-3-deoxy-D-glycero-D-galacto-non-2-ulopyranosonate. CTP + 3-Deoxy-D-glycero-D-galacto-non-2-ulopyranosonate <=> Diphosphate + CMP-3-deoxy-D-glycero-D-galacto-non-2-ulopyranosonate (R11441, EC 2.7.7.92). Catalysed by N-acylneuraminate/3-deoxy-D-glycero-D-galacto-nononate cytidylyltransferase: Csas.
- N-Acetyl-D-glucosamine => N-Acetyl-D-glucosamine 6-phosphate. ATP + N-Acetyl-D-glucosamine <=> ADP + N-Acetyl-D-glucosamine 6-phosphate (R01201, EC 2.7.1.59). Catalysed by N-acetylglucosamine kinase: 106662354.
- alpha-D-Galactose 1-phosphate => UDP-alpha-D-galactose. UDP-glucose + alpha-D-Galactose 1-phosphate <=> D-Glucose 1-phosphate + UDP-alpha-D-galactose (R00955, EC 2.7.7.12). Catalysed by UDPglucose--hexose-1-phosphate uridylyltransferase: Galt (106664981).
- UDP-glucose <=> UDP-alpha-D-galactose (R00291, EC 5.1.3.2). Catalysed by UDP-glucose 4-epimerase: 106662060, 106672728.
- alpha-D-Glucose 6-phosphate <=> D-Fructose 6-phosphate (R13199, EC 5.3.1.9). Catalysed by glucose-6-phosphate isomerase: Pgi (106672041).
- D-Fructose => D-Fructose 6-phosphate. ATP + D-Fructose <=> ADP + D-Fructose 6-phosphate (R00760, EC 2.7.1.1). Catalysed by hexokinase: Hex-A.
- D-Glucosamine => D-Glucosamine 6-phosphate. ATP + D-Glucosamine <=> ADP + D-Glucosamine 6-phosphate (R01961, EC 2.7.1.1). Catalysed by hexokinase: Hex-A.
- N-Acetyl-D-galactosamine => N-Acetyl-alpha-D-galactosamine 1-phosphate. N-Acetyl-D-galactosamine + ATP <=> N-Acetyl-alpha-D-galactosamine 1-phosphate + ADP (R08967, EC 2.7.1.157). Catalysed by N-acetylgalactosamine kinase: Galk (106673886).

This pathway is Biosynthesis of nucleotide sugars - Cimex lectularius (bed bug).
KEGG pathway clec01250
Class: Pathway map

Modules complete in this genome:
- UDP-Glc biosynthesis, Glc => UDP-Glc (M00549)
- UDP-GlcNAc biosynthesis, eukaryotes, Fru-6P => UDP-GlcNAc (M00892)
- GDP-L-Fuc biosynthesis, GDP-Man => GDP-L-Fuc (M01016)
- UDP-GlcNAc biosynthesis, GlcNAc => UDP-GlcNAc (M01003)
- GDP-Man biosynthesis, Man => GDP-Man (M01015)
- GDP-Man biosynthesis, Fru-6P => GDP-Man (M01000)
